One subsystem of blankName (saracardoso/Metabolic_Models), a genome-scale metabolic model of Homo sapiens: 62 reactions and 22 genes.

1. MAR00709, EC 3.1.2.2, 3.1.2.22
   H2O + palmitoyl-CoA -> CoA + H+ + palmitate  (peroxisome)
   Genes: ACOT7 or ACOT2 or PPT1 or BAAT or ACOT4 or ACOT1 or ACOT6 or PPT2 or EGFL8
   Evidence: PMID 10092594, 6151837
   KEGG R01274; MetaNetX MNXR99131 Closed in the default model.

2. MAR02172, EC 3.1.2.14, 3.1.2.21
   dodecanoyl-[ACP] + H2O -> [ACP] + H+ + lauric acid  (cytosol)
   Genes: OLAH or FASN
   KEGG R04014; MetaNetX MNXR108591 Closed in the default model.

3. MAR02150, EC 2.3.1.85
   [ACP] + acetyl-CoA -> acetyl-[ACP] + CoA  (cytosol)
   Genes: FASN
   Evidence: PMID 11750882, 4452359, 6137188, 7567999, 7834997, 8962082
   KEGG R01624; MetaNetX MNXR95376 Closed in the default model.

4. MAR02151, EC 2.3.1.85, 2.3.1.39
   [ACP] + malonyl-CoA -> CoA + malonyl-[ACP]  (cytosol)
   Genes: MCAT or FASN
   Evidence: PMID 11750882, 12882974, 4452359, 6137188, 7567999, 7834997, 8962082
   KEGG R01626; MetaNetX MNXR101421 Closed in the default model.

5. 3-Oxoacyl-Acp Synthase, Mitochondrial Polyunsaturated Fatty Acid Biosynthesis, EC 2.3.1.85
   H+ + hexadecanoyl-[ACP] + malonyl-[ACP] -> [ACP] + CO2 + 3-Oxostearoyl-ACP  (cytosol)
   Genes: OXSM
   Evidence: PMID 11750882, 4452359, 6137188, 7567999, 7834997, 8962082 Closed in the default model.

6. Fatty Acid Synthase Polyunsaturated Fatty Acid Biosynthesis, EC 2.3.1.85
   H+ + NADPH + 3-Oxostearoyl-ACP -> NADP+ + 3-Hydroxystearoyl-ACP  (cytosol)
   Genes: FASN
   Evidence: PMID 11750882, 4452359, 6137188, 7567999, 7834997, 8962082 Closed in the default model.

7. Fatty Acid Synthase Polyunsaturated Fatty Acid Biosynthesis, EC 2.3.1.85
   3-Hydroxystearoyl-ACP -> H2O + (2E)-Octadecenoyl-ACP  (cytosol)
   Genes: FASN
   Evidence: PMID 7567999 Closed in the default model.

8. Fatty Acid Synthase Polyunsaturated Fatty Acid Biosynthesis, EC 2.3.1.85
   H+ + NADPH + (2E)-Octadecenoyl-ACP -> NADP+ + Stearoyl-ACP  (cytosol)
   Genes: FASN
   Evidence: PMID 7567999 Closed in the default model.

9. Oleoyl-Acp Hydrolase, EC 2.3.1.85
   H2O + Stearoyl-ACP -> [ACP] + H+ + stearate  (cytosol)
   Genes: OLAH
   Evidence: PMID 7567999 Closed in the default model.

10. MAR02177, EC 3.1.2.14, 2.3.1.85
   H2O + tetradecanoyl-[ACP] -> [ACP] + H+ + myristic acid  (cytosol)
   Genes: OLAH or FASN
   KEGG R08159; MetaNetX MNXR111736 Closed in the default model.

11. MAR02182, EC 3.1.2.14, 2.3.1.85
   H2O + hexadecanoyl-[ACP] -> [ACP] + H+ + palmitate  (cytosol)
   Genes: OLAH or FASN
   Evidence: PMID 7567999
   KEGG R01706; MetaNetX MNXR107135, MNXR99097 Closed in the default model.

12. Fas180, EC 2.7.1.91
   3 H+ + malonyl-CoA + 2 NADPH + palmitate -> CO2 + CoA + H2O + 2 NADP+ + stearate  (cytosol)
   Evidence: PMID 22041191
   MetaNetX MNXR99402 Closed in the default model.

13. MAR02248, EC 3.1.2.14, 2.3.1.85
   H2O + tridecanoyl-[ACP] -> [ACP] + H+ + tridecylic acid  (cytosol)
   Genes: OLAH or FASN Closed in the default model.

14. MAR02253, EC 3.1.2.14, 2.3.1.85
   H2O + pentadecanoyl-[ACP] -> [ACP] + H+ + pentadecylic acid  (cytosol)
   Genes: OLAH or FASN Closed in the default model.

15. MAR02258, EC 3.1.2.14, 2.3.1.85
   H2O + heptadecanoyl-[ACP] -> [ACP] + H+ + margaric acid  (cytosol)
   Genes: OLAH or FASN Closed in the default model.

16. Fatty Acyl Coenzyme A Desaturase (N-C18:2CoA -> N-C18:3CoA), EC 1.14.19.1
   H+ + linolenoyl-CoA + NADH + O2 -> (6Z,9Z,12Z,15Z)-octadecatetraenoyl-CoA + 2 H2O + NAD+  (cytosol)
   Genes: FADS2
   MetaNetX MNXR97241 Closed in the default model.

17. Fatty-Acyl Coenzyme A Elongation (N-C20:4CoA), EC 2.3.1.86
   (6Z,9Z,12Z,15Z)-octadecatetraenoyl-CoA + 5 H+ + malonyl-CoA + 4 NADPH + O2 -> (8Z,11Z,14Z,17Z)-eicosatetraenoyl-CoA + CO2 + CoA + 3 H2O + 4 NADP+  (cytosol)
   Genes: ELOVL5 or ELOVL4 or ELOVL6 or ELOVL2
   Evidence: PMID 11138005, 15189125
   MetaNetX MNXR99220 Closed in the default model.

18. Fatty Acyl Coenzyme A Desaturase (N-C20:4CoA -> N-C20:5CoA), EC 1.14.19.1
   (8Z,11Z,14Z,17Z)-eicosatetraenoyl-CoA + H+ + NADH + O2 -> (5Z,8Z,11Z,14Z,17Z)-eicosapentaenoyl-CoA + 2 H2O + NAD+  (cytosol)
   Genes: FADS1
   MetaNetX MNXR97251 Closed in the default model.

19. Fatty-Acyl Coenzyme A Elongation (N-C20:5CoA), EC 2.3.1.86
   (5Z,8Z,11Z,14Z,17Z)-eicosapentaenoyl-CoA + 5 H+ + malonyl-CoA + 4 NADPH + O2 -> (7Z,10Z,13Z,16Z,19Z)-docosapentaenoyl-CoA + CO2 + CoA + 3 H2O + 4 NADP+  (cytosol)
   Genes: ELOVL5 or ELOVL4 or ELOVL6 or ELOVL2
   Evidence: PMID 11138005, 15189125
   MetaNetX MNXR99224 Closed in the default model.

20. Fatty Acyl Coenzyme A Desaturase (N-C18:2CoA -> N-C18:3CoA), EC 1.14.99.25
   H+ + linoleoyl-CoA + NADH + O2 -> gamma-linolenoyl-CoA + 2 H2O + NAD+  (cytosol)
   Genes: FADS2 or FADS1
   MetaNetX MNXR97249 Closed in the default model.

21. Fatty-Acyl Coenzyme A Elongation (N-C18:3CoA), EC 2.3.1.86
   gamma-linolenoyl-CoA + 5 H+ + malonyl-CoA + 4 NADPH + O2 -> CO2 + CoA + dihomo-gamma-linolenoyl-CoA + 3 H2O + 4 NADP+  (cytosol)
   Genes: ELOVL5 or ELOVL4 or ELOVL6 or ELOVL2
   Evidence: PMID 11138005, 15189125
   MetaNetX MNXR99218 Closed in the default model.

22. Fatty Acyl Coenzyme A Desaturase (N-C20:3CoA -> N-C20:4CoA), EC 1.14.19.1
   dihomo-gamma-linolenoyl-CoA + H+ + NADH + O2 -> arachidonyl-CoA + 2 H2O + NAD+  (cytosol)
   Genes: FADS1
   MetaNetX MNXR97250 Closed in the default model.

23. Fatty-Acyl Coenzyme A Elongation (N-C20:4CoA), EC 2.3.1.86
   arachidonyl-CoA + 5 H+ + malonyl-CoA + 4 NADPH + O2 -> (7Z,10Z,13Z,16Z)-docosatetraenoyl-CoA + CO2 + CoA + 3 H2O + 4 NADP+  (cytosol)
   Genes: ELOVL5 or ELOVL4 or ELOVL6 or ELOVL2
   Evidence: PMID 11138005, 15189125
   MetaNetX MNXR99222 Closed in the default model.

24. Fatty Acyl Coenzyme A Desaturase (N-C22:4CoA -> N-C22:5CoA), EC 1.14.19.1
   H+ + NADH + O2 + (7Z,10Z,13Z,16Z)-docosatetraenoyl-CoA -> (4Z,7Z,10Z,13Z,16Z)-docosapentaenoyl-CoA + 2 H2O + NAD+  (peroxisome)
   MetaNetX MNXR97252 Closed in the default model.

25. Fatty Acyl Coenzyme A Desaturase (N-C22:5CoA -> N-C22:6CoA), EC 1.14.19.1
   H+ + NADH + O2 + (7Z,10Z,13Z,16Z,19Z)-docosapentaenoyl-CoA -> (4Z,7Z,10Z,13Z,16Z,19Z)-docosahexaenoyl-CoA + 2 H2O + NAD+  (peroxisome)
   MetaNetX MNXR97253 Closed in the default model.

26. Fatty Acyl Coenzyme A Synthase (N-C8:0CoA), Lumped Reaction, EC 2.3.1.86
   acetyl-CoA + 9 H+ + 3 malonyl-CoA + 6 NADPH -> 3 CO2 + 3 CoA + 3 H2O + 6 NADP+ + octanoyl-CoA  (cytosol)
   Genes: FASN
   Evidence: PMID 11756679, 15507492, 2669958
   MetaNetX MNXR99415 Closed in the default model.

27. Fatty Acyl Coenzyme A Synthase (N-C10:0CoA), EC 2.3.1.86
   3 H+ + malonyl-CoA + 2 NADPH + octanoyl-CoA -> CO2 + CoA + decanoyl-CoA + H2O + 2 NADP+  (cytosol)
   Evidence: PMID 11756679, 15507492, 2669958
   MetaNetX MNXR99385 Closed in the default model.

28. Fatty-Acyl Coenzyme A Synthase (N-C12:0CoA), EC 2.3.1.86
   decanoyl-CoA + 3 H+ + malonyl-CoA + 2 NADPH -> CO2 + CoA + H2O + lauroyl-CoA + 2 NADP+  (cytosol)
   Evidence: PMID 11756679, 15507492
   MetaNetX MNXR99389 Closed in the default model.

29. Fatty-Acyl Coenzyme A Synthase (N-C14:0CoA), EC 2.3.1.86
   3 H+ + lauroyl-CoA + malonyl-CoA + 2 NADPH -> CO2 + CoA + H2O + myristoyl-CoA + 2 NADP+  (cytosol)
   Evidence: PMID 11756679, 15507492, 2669958
   MetaNetX MNXR99393 Closed in the default model.

30. Fatty-Acyl Coenzyme A Synthase (N-C16:0CoA), EC 2.3.1.86
   3 H+ + malonyl-CoA + myristoyl-CoA + 2 NADPH -> CO2 + CoA + H2O + 2 NADP+ + palmitoyl-CoA  (cytosol)
   Evidence: PMID 11756679, 15507492, 2669958
   MetaNetX MNXR99399 Closed in the default model.

31. Palmitoyl Coenzyme A Desaturase (N-C16:0CoA -> N-C16:1CoA), EC 1.14.19.1
   H+ + NADH + O2 + palmitoyl-CoA -> 2 H2O + NAD+ + palmitoleoyl-CoA  (cytosol)
   Genes: SCD
   Evidence: PMID 14967823
   MetaNetX MNXR97239 Closed in the default model.

32. RE3241C, EC 2.3.1.16
   H+ + malonyl-CoA + palmitoleoyl-CoA -> CO2 + CoA + 3-Oxo-Cis-9-Octadecenoyl Coenzyme A  (cytosol)
   Genes: ELOVL5 or ELOVL4 or ELOVL6 or ELOVL2
   Evidence: PMID 10970790
   MetaNetX MNXR103846 Closed in the default model.

33. RE3242C, EC 2.3.1.16
   H+ + NADPH + 3-Oxo-Cis-9-Octadecenoyl Coenzyme A -> NADP+ + 3(S)-Hydroxy-Cis-9-Octadecenoyl Coenzyme A  (cytosol)
   Evidence: PMID 10970790
   MetaNetX MNXR103847 Closed in the default model.

34. RE3243C, EC 4.2.1.17
   3(S)-Hydroxy-Cis-9-Octadecenoyl Coenzyme A -> H2O + Trans,Cis-2,9-Octadecadienoyl Coenzyme A  (cytosol)
   Evidence: PMID 10970790, 11567032, 2114179
   MetaNetX MNXR103848 Closed in the default model.

35. RE3244C, EC 5.1.99.4
   H+ + NADPH + Trans,Cis-2,9-Octadecadienoyl Coenzyme A -> NADP+ + oleoyl-CoA  (cytosol)
   Evidence: PMID 10970790
   MetaNetX MNXR103849 Closed in the default model.

36. Fatty Acyl Coenzyme A Desaturase (N-C18:1CoA -> N-C18:2CoA), EC 1.14.99.25
   H+ + NADH + O2 + oleoyl-CoA -> (6Z,9Z)-octadecadienoyl-CoA + 2 H2O + NAD+  (cytosol)
   Genes: FADS2
   MetaNetX MNXR97246 Closed in the default model.

37. Fatty-Acyl Coenzyme A Synthase (N-C18:0CoA), EC 2.3.1.86
   3 H+ + malonyl-CoA + 2 NADPH + palmitoyl-CoA -> CO2 + CoA + H2O + 2 NADP+ + stearoyl-CoA  (cytosol)
   Evidence: PMID 11756679, 15507492, 2669958
   MetaNetX MNXR99405 Closed in the default model.

38. Stearoyl Coenzyme A Desaturase (N-C18:0CoA -> N-C18:1CoA), EC 1.14.19.1
   H+ + NADH + O2 + stearoyl-CoA -> 2 H2O + NAD+ + oleoyl-CoA  (cytosol)
   Genes: SCD
   Evidence: PMID 14967823
   MetaNetX MNXR97243 Closed in the default model.

39. Stearoyl Coenzyme A Desaturase (N-C18:0CoA -> N-C18:1CoA), EC 1.14.19.1
   H+ + NADH + O2 + stearoyl-CoA -> 2 H2O + NAD+ + 11-Octadecenoyl Coenzyme A  (cytosol)
   Genes: SCD
   Evidence: PMID 14967823
   MetaNetX MNXR97244 Closed in the default model.

40. Fatty Acyl Coenzyme A Desaturase (N-C18:1CoA -> N-C18:2CoA), EC 1.14.19.1
   H+ + NADH + O2 + 11-Octadecenoyl Coenzyme A -> (6Z,9Z)-octadecadienoyl-CoA + 2 H2O + NAD+  (cytosol)
   Genes: FADS2
   MetaNetX MNXR97247 Closed in the default model.

41. Stearoyl Coenzyme A Desaturase (N-C18:0CoA -> N-C18:1CoA), EC 1.14.19.1
   H+ + NADH + O2 + stearoyl-CoA -> (2E)-octadecenoyl-CoA + 2 H2O + NAD+  (cytosol)
   Genes: SCD
   Evidence: PMID 14967823
   MetaNetX MNXR97245 Closed in the default model.

42. Fatty Acyl Coenzyme A Desaturase (N-C18:1CoA -> N-C18:2CoA), EC 1.14.99.25
   (2E)-octadecenoyl-CoA + H+ + NADH + O2 -> (6Z,9Z)-octadecadienoyl-CoA + 2 H2O + NAD+  (cytosol)
   Genes: FADS2
   MetaNetX MNXR97248 Closed in the default model.

43. Desaturation of Myristic Acid to 9-Tetradecenoic Acid, EC 1.14.19.1
   H+ + myristoyl-CoA + NADH + O2 -> 2 H2O + NAD+ + Tetradecenoyl Coenzyme A (N-C14:1)  (cytosol)
   Genes: FADS2 Closed in the default model.

44. B-Ketoacyl Synthetase (Palmitate, N-C16:0), EC 2.3.1.85
   acetyl-CoA + 20 H+ + 7 malonyl-CoA + 14 NADPH -> 7 CO2 + 8 CoA + 6 H2O + 14 NADP+ + palmitate  (cytosol)
   Evidence: PMID 11756679, 15507492, 2669958
   MetaNetX MNXR100924 Closed in the default model.

45. (3R)-3-Hydroxytetradecanoyl-[Acyl-Carrier-Protein]:NADP+ Oxidoreductase Fatty Acid Biosynthesis, EC 2.3.1.85
   HMA + NADP+ -> 3-oxotetradecanoyl-[ACP] + H+ + NADPH  (cytosol)
   Genes: FASN
   Evidence: PMID 11750882, 4452359, 6137188, 7567999, 7834997, 8962082 Closed in the default model.

46. RE0569E
   H+ + malonyl-CoA + eicosanoyl-CoA -> CO2 + CoA + 3-oxodocosanoyl-CoA  (extracellular)
   Genes: LOXL2
   Evidence: PMID 10479480
   Rhea 35328, 35327; MetaNetX MNXR103454 Closed in the default model.

47. RE3241R, EC 2.3.1.16
   H+ + malonyl-CoA + palmitoleoyl-CoA -> CO2 + CoA + 3-Oxo-Cis-9-Octadecenoyl Coenzyme A  (endoplasmic reticulum)
   Genes: ELOVL5 or ELOVL1 or ELOVL6 or ELOVL2
   Evidence: PMID 10970790
   MetaNetX MNXR103846 Closed in the default model.

48. RE3242R, EC 4.2.1.17
   H+ + NADPH + 3-Oxo-Cis-9-Octadecenoyl Coenzyme A -> NADP+ + 3(S)-Hydroxy-Cis-9-Octadecenoyl Coenzyme A  (endoplasmic reticulum)
   Genes: ELOVL1
   Evidence: PMID 10970790
   MetaNetX MNXR103847 Closed in the default model.

49. RE3243R, EC 4.2.1.17
   3(S)-Hydroxy-Cis-9-Octadecenoyl Coenzyme A -> H2O + Trans,Cis-2,9-Octadecadienoyl Coenzyme A  (endoplasmic reticulum)
   Genes: ELOVL1
   Evidence: PMID 10970790, 11567032, 2114179
   MetaNetX MNXR103848 Closed in the default model.

50. RE3244R
   H+ + NADPH + Trans,Cis-2,9-Octadecadienoyl Coenzyme A -> NADP+ + oleoyl-CoA  (endoplasmic reticulum)
   Genes: ELOVL1
   Evidence: PMID 10970790
   MetaNetX MNXR103849 Closed in the default model.

51. RE3224R
   H+ + malonyl-CoA + oleoyl-CoA -> CO2 + CoA + 3-oxo-11-cis-eicosenoyl-CoA  (endoplasmic reticulum)
   Genes: ELOVL5 or ELOVL1 or ELOVL6 or ELOVL2
   Evidence: PMID 10970790
   MetaNetX MNXR103830 Closed in the default model.

52. RE3227R
   H+ + NADPH + 3-oxo-11-cis-eicosenoyl-CoA -> NADP+ + 3(S)-hydroxy-11-cis-eicosenoyl-CoA  (endoplasmic reticulum)
   Genes: ELOVL1
   Evidence: PMID 10970790
   MetaNetX MNXR103833 Closed in the default model.

53. RE3228R
   3(S)-hydroxy-11-cis-eicosenoyl-CoA -> H2O + trans,cis-2,11-eicosadienoyl-CoA  (endoplasmic reticulum)
   Genes: ELOVL1
   Evidence: PMID 10970790
   MetaNetX MNXR103834 Closed in the default model.

54. RE3229R
   H+ + NADPH + trans,cis-2,11-eicosadienoyl-CoA -> (11Z)-eicosenoyl-CoA + NADP+  (endoplasmic reticulum)
   Genes: ELOVL1
   Evidence: PMID 10970790
   MetaNetX MNXR103835 Closed in the default model.

55. RE3225R
   (11Z)-eicosenoyl-CoA + H+ + malonyl-CoA -> CO2 + CoA + 3-oxo-13cis-docosenoyl-CoA  (endoplasmic reticulum)
   Genes: ELOVL5 or ELOVL1 or ELOVL6 or ELOVL2
   Evidence: PMID 10970790
   MetaNetX MNXR103831 Closed in the default model.

56. RE3230R
   H+ + NADPH + 3-oxo-13cis-docosenoyl-CoA -> NADP+ + 3(S)-hydroxy-13-cis-docosenoyl-CoA  (endoplasmic reticulum)
   Genes: ELOVL1
   Evidence: PMID 10970790
   MetaNetX MNXR103836 Closed in the default model.

57. RE3231R
   3(S)-hydroxy-13-cis-docosenoyl-CoA -> H2O + trans,cis-2,13-docosadienoyl-CoA  (endoplasmic reticulum)
   Genes: ELOVL1
   Evidence: PMID 10970790
   MetaNetX MNXR103837 Closed in the default model.

58. RE3232R
   H+ + NADPH + trans,cis-2,13-docosadienoyl-CoA -> (13Z)-docosenoyl-CoA + NADP+  (endoplasmic reticulum)
   Genes: ELOVL1
   Evidence: PMID 10970790
   MetaNetX MNXR103838 Closed in the default model.

59. RE3226R
   (13Z)-docosenoyl-CoA + H+ + malonyl-CoA -> CO2 + CoA + 3-oxo-cis-15-tetracosaenoyl-CoA  (endoplasmic reticulum)
   Genes: ELOVL5 or ELOVL1 or ELOVL6 or ELOVL2
   Evidence: PMID 10970790
   MetaNetX MNXR103832 Closed in the default model.

60. RE3234R, EC 1.1.1.35
   H+ + NADPH + 3-oxo-cis-15-tetracosaenoyl-CoA -> NADP+ + 3(S)-hydroxy-cis-15-tetracosaenoyl-CoA  (endoplasmic reticulum)
   Genes: ELOVL1
   Evidence: PMID 10970790
   MetaNetX MNXR103840 Closed in the default model.

61. RE3235R, EC 1.1.1.35
   3(S)-hydroxy-cis-15-tetracosaenoyl-CoA -> H2O + trans,cis-2,15-tetracosadienoyl-CoA  (endoplasmic reticulum)
   Genes: ELOVL1
   Evidence: PMID 10970790
   MetaNetX MNXR103841 Closed in the default model.

62. RE3236R
   H+ + NADPH + trans,cis-2,15-tetracosadienoyl-CoA -> (15Z)-tetracosenoyl-CoA + NADP+  (endoplasmic reticulum)
   Genes: ELOVL1
   Evidence: PMID 10970790
   MetaNetX MNXR103842 Closed in the default model.

Subsystem: Fatty acid biosynthesis